One subsystem of AGORA2 Enterococcus faecalis SF24397, a genome-scale metabolic model of Enterococcus faecalis SF24397, version 2.01: 11 reactions and 1 gene.

- ATP + Cobinamide + proton <-> Adenosyl cobinamide + triphosphate(5-) in the cytosol. Cobinamide adenyltransferase (EC 2.5.1.17), no gene assigned. MetaNetX MNXR81868.
- Adenosyl cobinamide + ATP -> Adenosyl cobinamide phosphate + ADP + proton in the cytosol. Adenosyl cobinamide kinase (EC 2.7.1.156), no gene assigned. MetaNetX MNXR81559.
- Adenosyl cobinamide phosphate + GTP + proton -> Adenosine-GDP-cobinamide + Diphosphate in the cytosol. Adenosyl cobinamide phosphate guanyltransferase (EC 2.7.1.156), no gene assigned. MetaNetX MNXR356.
- Adenosine-GDP-cobinamide + N1-(alpha-D-ribosyl)-5,6-dimethylbenzimidazole -> Adenosylcobalamin + GMP + proton in the cytosol. Adenosylcobalamin 5-phosphate synthase (EC 3.1.3.73), no gene assigned. MetaNetX MNXR81563.
- 2 S-Adenosyl-L-methionine + Coproporphyrinogen III -> 2 Carbon dioxide + 2 5-Deoxyadenosine + 2 L-methionine + Protoporphyrinogen IX in the cytosol. Oxygen Independent coproporphyrinogen-III oxidase (EC 1.3.99.22), no gene assigned. MetaNetX MNXR1273.
- 3 Fumarate + Protoporphyrinogen IX -> Protoporphyrin + 3 Succinate in the cytosol. protoporphyrinogen oxidase (anaerobic) (EC 1.3.3.4), no gene assigned. MetaNetX MNXR69778.
- ATP + Cob(I)yrinate a,c diamide + proton -> Adenosyl cobyrinate diamide + triphosphate(5-) in the cytosol. cob(I)yrinic acid a,c-diamide adenosyltransferase (EC 2.5.1.17), encoded by 1158618.3.1587_31.peg. MetaNetX MNXR82082.
- N1-(5-Phospho-alpha-D-ribosyl)-5,6-dimethylbenzimidazole + Water -> hydrogenphosphate + N1-(alpha-D-ribosyl)-5,6-dimethylbenzimidazole in the cytosol. alpha-ribazole 5-phosphate phosphatase (EC 3.1.3.-), no gene assigned. MetaNetX MNXR4671.
- 2 S-Adenosyl-L-methionine + Uroporphyrinogen III -> 2 S-Adenosyl-L-homocysteine + dihydrosirohydrochlorin + proton in the cytosol. uroporphyrinogen methyltransferase (EC 2.1.1.107), no gene assigned. MetaNetX MNXR5286.
- dihydrosirohydrochlorin + Nicotinamide adenine dinucleotide -> proton + Nicotinamide adenine dinucleotide - reduced + sirohydrochlorin in the cytosol. sirohydrochlorin dehydrogenase (NAD) (EC 1.3.1.76, 2.1.1.107), no gene assigned. MetaNetX MNXR69898.
- Fe2+ + sirohydrochlorin -> 3 proton + Siroheme in the cytosol. sirohydrochlorin ferrochelatase (EC 2.1.1.107, 1.3.1.76, 4.99.1.4), no gene assigned. MetaNetX MNXR69900.

Subsystem: Vitamin B12 metabolism